Streptomycin biosynthesis in Streptococcus suis SC070731
Subsystem of Path2Models BMID000000142208, a genome-scale metabolic model of Streptococcus suis SC070731. It holds 7 reactions and 7 genes.
The model assigns no subsystems; reactions are grouped by the KEGG pathway of their KEGG reaction, so a group may be only a fragment of its pathway. Arrows are two-way because the pipeline did not curate directions.

1. ATP:D-glucose 6-phosphotransferase, EC 2.7.1.1, 2.7.1.2
   H(+) + beta-D-glucose 6-phosphate(2-) + ADP ⇌ ATP + D-glucopyranose  (intracellular)
   Genes: NJAUSS_0871

2. 1D-myo-Inositol 3-phosphate phosphohydrolase, EC 3.1.3.25
   H2O + 1D-myo-inositol 3-phosphate(2-) ⇌ myo-inositol + phosphate  (intracellular)
   Genes: NJAUSS_1028

3. dTDP-6-deoxy-L-talose:NADP+ 4-oxidoreductase, EC 1.1.1.133, 1.1.1.134
   H(+) + dTDP-4-dehydro-6-deoxy-L-mannose(2-) + NADPH ⇌ NADP(+) + dTDP-6-deoxy-beta-L-mannose  (intracellular)
   Genes: NJAUSS_1195

4. dTDP-4-dehydro-6-deoxy-D-glucose 3,5-epimerase, EC 5.1.3.13
   dTDP-4-dehydro-6-deoxy-L-mannose(2-) ⇌ dTDP-4-dehydro-6-deoxy-alpha-D-glucose  (intracellular)
   Genes: NJAUSS_1198

5. dTDPglucose 4,6-hydro-lyase, EC 4.2.1.46
   H2O + dTDP-4-dehydro-6-deoxy-alpha-D-glucose ⇌ dTDP-alpha-D-glucose  (intracellular)
   Genes: NJAUSS_1196

6. dTTP:alpha-D-glucose-1-phosphate thymidylyltransferase, EC 2.7.7.24, 2.7.7.33
   H(+) + diphosphate(3-) + dTDP-alpha-D-glucose ⇌ H(+) + dTTP(3-) + alpha-D-glucose 1-phosphate(2-)  (intracellular)
   Genes: NJAUSS_1199

7. alpha-D-Glucose 1-phosphate 1,6-phosphomutase, EC 5.4.2.2, 5.4.2.5
   beta-D-glucose 6-phosphate(2-) ⇌ alpha-D-glucose 1-phosphate(2-)  (intracellular)
   Genes: NJAUSS_0742

Genes: NJAUSS_0871, NJAUSS_1028, NJAUSS_1195, NJAUSS_1198, NJAUSS_1196, NJAUSS_1199, NJAUSS_0742